Fermentations: Lactate|Lactate utilization|Respiratory dehydrogenases 1|Fermentations: Mixed acid in an organism or community that the file does not name
Subsystem of MEint14260Balanced (celawson87/reverseEcology), a genome-scale metabolic model of an organism or community that the file does not name. It holds 4 reactions and 1 gene.

1. (S)-Lactate:NAD+ oxidoreductase, EC 1.1.1.27
   NAD + L-Lactate ⇌ H+ + NADH + Pyruvate  (cytoplasm)
   Genes: kb|g.236131.CDS.44

2. (S)-Lactate:ferricytochrome-c 2-oxidoreductase, EC 1.1.2.3
   2 Cytochrome c3+ + L-Lactate ⇌ 2 H+ + 2 Cytochrome c2+ + Pyruvate  (cytoplasm)
   Genes: kb|g.236131.CDS.44

3. L-Lactate dehydrogenase (ubiquinone), EC 1.1.2.3
   Ubiquinone-8 + L-Lactate → Ubiquinol-8 + Pyruvate  (cytoplasm)
   Genes: kb|g.236131.CDS.44

4. L-Lactate dehydrogenase (menaquinone), EC 1.1.2.3
   L-Lactate + Menaquinone 8 → Pyruvate + Menaquinol 8  (cytoplasm)
   Genes: kb|g.236131.CDS.44